One subsystem of Path2Models BMID000000142542, a genome-scale metabolic model of Marinobacter hydrocarbonoclasticus ATCC 49840: 4 reactions and 6 genes.
The model assigns no subsystems; reactions are grouped by the KEGG pathway of their KEGG reaction, so a group may be only a fragment of its pathway. Arrows are two-way because the pipeline did not curate directions.

reaction | equation | compartment | EC | gene rule | PMID
dTDP-6-deoxy-L-talose:NADP+ 4-oxidoreductase | H(+) + dTDP-4-dehydro-6-deoxy-L-mannose(2-) + NADPH <=> NADP(+) + dTDP-6-deoxy-beta-L-mannose | intracellular | 1.1.1.133, 1.1.1.134 | MARHY_RS04125 [MARHY0861] or rfbD [MARHY2522] | -
dTDP-4-dehydro-6-deoxy-D-glucose 3,5-epimerase | dTDP-4-dehydro-6-deoxy-L-mannose(2-) <=> dTDP-4-dehydro-6-deoxy-alpha-D-glucose | intracellular | 5.1.3.13 | rfbC [MARHY2520] | -
dTDPglucose 4,6-hydro-lyase | H2O + dTDP-4-dehydro-6-deoxy-alpha-D-glucose <=> dTDP-alpha-D-glucose | intracellular | 4.2.1.46 | rfbB [MARHY2523] or MARHY_RS12080 [MARHY2536] | -
dTTP:alpha-D-glucose-1-phosphate thymidylyltransferase | H(+) + diphosphate(3-) + dTDP-alpha-D-glucose <=> H(+) + dTTP(3-) + alpha-D-glucose 1-phosphate(2-) | intracellular | 2.7.7.24, 2.7.7.33 | rfbA [MARHY2521] | -

Subsystem: Polyketide sugar unit biosynthesis